A KEGG organism pathway
Organism: Shewanella putrefaciens 200 (Prokaryotes > Bacteria > other Gammaproteobacteria > Shewanella)
The steps and any description are KEGG's general ones. This genome's genes are matched to them by orthology.

[Reaction sequence 1]
1) 5-Phospho-alpha-D-ribose 1-diphosphate + L-Glutamine => 5-Phosphoribosylamine. 5-Phosphoribosylamine + Diphosphate + L-Glutamate <=> L-Glutamine + 5-Phospho-alpha-D-ribose 1-diphosphate + H2O (R01072, EC 2.4.2.14). Catalysed by amidophosphoribosyltransferase: Sput200_2460.
2) 5-Phosphoribosylamine => 5'-Phosphoribosylglycinamide. ATP + 5-Phosphoribosylamine + Glycine <=> ADP + Orthophosphate + 5'-Phosphoribosylglycinamide (R04144, EC 6.3.4.13). Catalysed by phosphoribosylamine---glycine ligase: Sput200_3533.
3) 5'-Phosphoribosylglycinamide => 5'-Phosphoribosyl-N-formylglycinamide. 10-Formyltetrahydrofolate + 5'-Phosphoribosylglycinamide <=> Tetrahydrofolate + 5'-Phosphoribosyl-N-formylglycinamide (R04325, EC 2.1.2.2). Catalysed by phosphoribosylglycinamide formyltransferase 1: Sput200_1612. Alternatively: Formate + ATP + 5'-Phosphoribosylglycinamide <=> ADP + Orthophosphate + 5'-Phosphoribosyl-N-formylglycinamide (R06974, EC 6.3.1.21). Catalysed by phosphoribosylglycinamide formyltransferase 2: Sput200_1000.
4) 5'-Phosphoribosyl-N-formylglycinamide => 2-(Formamido)-N1-(5'-phosphoribosyl)acetamidine. ATP + 5'-Phosphoribosyl-N-formylglycinamide + L-Glutamine + H2O <=> ADP + Orthophosphate + 2-(Formamido)-N1-(5'-phosphoribosyl)acetamidine + L-Glutamate (R04463, EC 6.3.5.3). Catalysed by phosphoribosylformylglycinamidine synthase: Sput200_2782.
5) 2-(Formamido)-N1-(5'-phosphoribosyl)acetamidine => Aminoimidazole ribotide. ATP + 2-(Formamido)-N1-(5'-phosphoribosyl)acetamidine <=> ADP + Orthophosphate + Aminoimidazole ribotide (R04208, EC 6.3.3.1). Catalysed by phosphoribosylformylglycinamidine cyclo-ligase: Sput200_1613.
6) Aminoimidazole ribotide => 5-Carboxyamino-1-(5-phospho-D-ribosyl)imidazole. ATP + Aminoimidazole ribotide + HCO3- <=> ADP + Orthophosphate + 5-Carboxyamino-1-(5-phospho-D-ribosyl)imidazole (R07404, EC 6.3.4.18). Catalysed by 5-(carboxyamino)imidazole ribonucleotide synthase: Sput200_1040.
7) 5-Carboxyamino-1-(5-phospho-D-ribosyl)imidazole <=> 1-(5-Phospho-D-ribosyl)-5-amino-4-imidazolecarboxylate (R07405, EC 5.4.99.18). Catalysed by 5-(carboxyamino)imidazole ribonucleotide mutase: Sput200_1041.
8) 1-(5-Phospho-D-ribosyl)-5-amino-4-imidazolecarboxylate <=> 1-(5'-Phosphoribosyl)-5-amino-4-(N-succinocarboxamide)-imidazole. ATP + 1-(5-Phospho-D-ribosyl)-5-amino-4-imidazolecarboxylate + L-Aspartate <=> ADP + Orthophosphate + 1-(5'-Phosphoribosyl)-5-amino-4-(N-succinocarboxamide)-imidazole (R04591, EC 6.3.2.6). Catalysed by phosphoribosylaminoimidazole-succinocarboxamide synthase: Sput200_0539.
9) 1-(5'-Phosphoribosyl)-5-amino-4-(N-succinocarboxamide)-imidazole <=> 1-(5'-Phosphoribosyl)-5-amino-4-imidazolecarboxamide. 1-(5'-Phosphoribosyl)-5-amino-4-(N-succinocarboxamide)-imidazole <=> Fumarate + 1-(5'-Phosphoribosyl)-5-amino-4-imidazolecarboxamide (R04559, EC 4.3.2.2). Catalysed by adenylosuccinate lyase: Sput200_2258.
10) 1-(5'-Phosphoribosyl)-5-amino-4-imidazolecarboxamide => 1-(5'-Phosphoribosyl)-5-formamido-4-imidazolecarboxamide. 10-Formyltetrahydrofolate + 1-(5'-Phosphoribosyl)-5-amino-4-imidazolecarboxamide <=> Tetrahydrofolate + 1-(5'-Phosphoribosyl)-5-formamido-4-imidazolecarboxamide (R04560, EC 2.1.2.3). Catalysed by phosphoribosylaminoimidazolecarboxamide formyltransferase / IMP cyclohydrolase: Sput200_3532.
11) 1-(5'-Phosphoribosyl)-5-formamido-4-imidazolecarboxamide <=> IMP. IMP + H2O <=> 1-(5'-Phosphoribosyl)-5-formamido-4-imidazolecarboxamide (R01127, EC 3.5.4.10). Catalysed by phosphoribosylaminoimidazolecarboxamide formyltransferase / IMP cyclohydrolase: Sput200_3532.

[Reaction sequence 2]
1) IMP => Xanthosine 5'-phosphate. IMP + NAD+ + H2O <=> Xanthosine 5'-phosphate + NADH + H+ (R01130, EC 1.1.1.205). Catalysed by IMP dehydrogenase: Sput200_2787.
2) Xanthosine 5'-phosphate => GMP. ATP + Xanthosine 5'-phosphate + Ammonia <=> AMP + Diphosphate + GMP (R01230, EC 6.3.5.2). Catalysed by GMP synthase (glutamine-hydrolysing): Sput200_2786, Sput200_3128. Alternatively: ATP + Xanthosine 5'-phosphate + L-Glutamine + H2O <=> AMP + Diphosphate + GMP + L-Glutamate (R01231, EC 6.3.5.2). Catalysed by GMP synthase (glutamine-hydrolysing): Sput200_2786, Sput200_3128.
3) GMP <=> GDP. ATP + GMP <=> ADP + GDP (R00332, EC 2.7.4.8). Catalysed by guanylate kinase: Sput200_3642.
4) GDP <=> GTP. ATP + GDP <=> ADP + GTP (R00330, EC 2.7.4.6). Catalysed by nucleoside-diphosphate kinase: Sput200_1868.

[Reaction sequence 3]
1) IMP => N6-(1,2-Dicarboxyethyl)-AMP. GTP + IMP + L-Aspartate <=> GDP + Orthophosphate + N6-(1,2-Dicarboxyethyl)-AMP (R01135, EC 6.3.4.4). Catalysed by adenylosuccinate synthase: Sput200_2935, Sput200_0676.
2) N6-(1,2-Dicarboxyethyl)-AMP => AMP. N6-(1,2-Dicarboxyethyl)-AMP <=> Fumarate + AMP (R01083, EC 4.3.2.2). Catalysed by adenylosuccinate lyase: Sput200_2258.
3) AMP <=> ADP. ATP + AMP <=> 2 ADP (R00127, EC 2.7.4.3). Catalysed by adenylate kinase: Sput200_2323.
4) ADP <=> ATP. ATP + NDP <=> ADP + Nucleoside triphosphate (R00331, EC 2.7.4.6). Catalysed by nucleoside-diphosphate kinase: Sput200_1868.

[Reaction sequence 4]
1) ADP => dADP. dADP + Thioredoxin disulfide + H2O <=> Thioredoxin + ADP (R02017, EC 1.17.4.1). Catalysed by ribonucleoside-diphosphate reductase alpha chain: Sput200_1937; ribonucleoside-diphosphate reductase beta chain: Sput200_1936.
2) dADP <=> dATP. ATP + dADP <=> ADP + dATP (R01137, EC 2.7.4.6). Catalysed by nucleoside-diphosphate kinase: Sput200_1868.
3) New starting compound: GDP => dGDP. dGDP + Thioredoxin disulfide + H2O <=> GDP + Thioredoxin (R02019, EC 1.17.4.1). Catalysed by ribonucleoside-diphosphate reductase alpha chain: Sput200_1937; ribonucleoside-diphosphate reductase beta chain: Sput200_1936.
4) dGDP <=> dGTP. ATP + dGDP <=> ADP + dGTP (R01857, EC 2.7.4.6). Catalysed by nucleoside-diphosphate kinase: Sput200_1868.
5) New starting compound: CDP => dCDP. dCDP + Thioredoxin disulfide + H2O <=> Thioredoxin + CDP (R02024, EC 1.17.4.1). Catalysed by ribonucleoside-diphosphate reductase alpha chain: Sput200_1937; ribonucleoside-diphosphate reductase beta chain: Sput200_1936.
6) dCDP => dCTP. ATP + dCDP <=> ADP + dCTP (R02326, EC 2.7.4.6). Catalysed by nucleoside-diphosphate kinase: Sput200_1868.
7) New starting compound: UDP => dUDP. dUDP + Thioredoxin disulfide + H2O <=> Thioredoxin + UDP (R02018, EC 1.17.4.1). Catalysed by ribonucleoside-diphosphate reductase alpha chain: Sput200_1937; ribonucleoside-diphosphate reductase beta chain: Sput200_1936.
8) dUDP => dUTP. ATP + dUDP <=> ADP + dUTP (R02331, EC 2.7.4.6). Catalysed by nucleoside-diphosphate kinase: Sput200_1868.

[Reaction sequence 5 (genes listed for only part of it)]
1) AMP => IMP. Reaction R00181. No gene is listed for this step.
2) IMP => Inosine. IMP + H2O <=> Inosine + Orthophosphate (R01126, EC 3.1.3.5, 3.1.3.-). Catalysed by 5'-nucleotidase: Sput200_2798; 5'-nucleotidase: Sput200_1611; 5'/3'-nucleotidase: Sput200_2890; 5'-nucleotidase / UDP-sugar diphosphatase: Sput200_2337; GMP/IMP 5'-nucleotidase: Sput200_0402.
3) From the substrate of step 1: AMP => Adenosine. AMP + H2O <=> Adenosine + Orthophosphate (R00183, EC 3.1.3.5). Catalysed by 5'-nucleotidase: Sput200_2798; 5'-nucleotidase: Sput200_1611; 5'/3'-nucleotidase: Sput200_2890; 5'-nucleotidase / UDP-sugar diphosphatase: Sput200_2337.
4) Adenosine => Inosine. Adenosine + H2O <=> Inosine + Ammonia (R01560, EC 3.5.4.4). Catalysed by adenosine deaminase: Sput200_0038; purine-nucleoside/S-methyl-5'-thioadenosine phosphorylase / adenosine deaminase: Sput200_1022.
5) Inosine <=> Hypoxanthine. Inosine + Orthophosphate <=> Hypoxanthine + alpha-D-Ribose 1-phosphate (R01863, EC 2.4.2.1). Catalysed by purine-nucleoside phosphorylase: Sput200_2962, Sput200_1676; purine-nucleoside/S-methyl-5'-thioadenosine phosphorylase / adenosine deaminase: Sput200_1022; purine/pyrimidine-nucleoside phosphorylase: Sput200_0237.
6) Hypoxanthine => Xanthine. Reaction R01768 or R01769. No gene is listed for this step.
7) Xanthine => Urate. Reaction R02103 or R02107. No gene is listed for this step.

[Reaction sequence 6 (genes listed for only part of it)]
1) GMP => Guanosine. GMP + H2O <=> Guanosine + Orthophosphate (R01227, EC 3.1.3.5, 3.1.3.-). Catalysed by 5'-nucleotidase: Sput200_2798; 5'-nucleotidase: Sput200_1611; 5'/3'-nucleotidase: Sput200_2890; 5'-nucleotidase / UDP-sugar diphosphatase: Sput200_2337; GMP/IMP 5'-nucleotidase: Sput200_0402.
2) Guanosine <=> Guanine. Guanosine + Orthophosphate <=> Guanine + alpha-D-Ribose 1-phosphate (R02147, EC 2.4.2.1). Catalysed by purine-nucleoside phosphorylase: Sput200_2962, Sput200_1676; purine-nucleoside/S-methyl-5'-thioadenosine phosphorylase / adenosine deaminase: Sput200_1022; purine/pyrimidine-nucleoside phosphorylase: Sput200_0237.
3) Guanine => Xanthine. Reaction R01676. No gene is listed for this step.
4) Xanthine => Urate. Reaction R02103 or R02107. No gene is listed for this step.

[Further reactions]
D-Ribose 5-phosphate => 5-Phospho-alpha-D-ribose 1-diphosphate. ATP + D-Ribose 5-phosphate <=> AMP + 5-Phospho-alpha-D-ribose 1-diphosphate (R01049, EC 2.7.6.1). Catalysed by ribose-phosphate pyrophosphokinase: Sput200_2353, Sput200_0788.
1-(5'-Phosphoribosyl)-5-amino-4-imidazolecarboxamide <=> 5-Amino-4-imidazolecarboxyamide. 1-(5'-Phosphoribosyl)-5-amino-4-imidazolecarboxamide + Diphosphate <=> 5-Amino-4-imidazolecarboxyamide + 5-Phospho-alpha-D-ribose 1-diphosphate (R04378, EC 2.4.2.7). Catalysed by adenine phosphoribosyltransferase: Sput200_2329.
AMP => Adenine. AMP + H2O <=> Adenine + D-Ribose 5-phosphate (R00182, EC 3.2.2.4). Catalysed by pyrimidine/purine-5'-nucleotide nucleosidase: Sput200_1296.
Hypoxanthine => IMP. IMP + Diphosphate <=> Hypoxanthine + 5-Phospho-alpha-D-ribose 1-diphosphate (R01132, EC 2.4.2.8). Catalysed by hypoxanthine phosphoribosyltransferase: Sput200_0820.
Adenine <=> Deoxyadenosine. Deoxyadenosine + Orthophosphate <=> Adenine + 2-Deoxy-D-ribose 1-phosphate (R02557, EC 2.4.2.1). Catalysed by purine-nucleoside phosphorylase: Sput200_2962, Sput200_1676.
dAMP <=> dADP. ATP + dAMP <=> ADP + dADP (R01547, EC 2.7.4.3). Catalysed by adenylate kinase: Sput200_2323.
dAMP <=> Deoxyadenosine. dAMP + H2O <=> Deoxyadenosine + Orthophosphate (R02088, EC 3.1.3.5, 3.1.3.89). Catalysed by 5'-nucleotidase: Sput200_2798; 5'-nucleotidase: Sput200_1611; 5'/3'-nucleotidase: Sput200_2890; 5'-deoxynucleotidase: Sput200_2120; 5'-nucleotidase / UDP-sugar diphosphatase: Sput200_2337.
Deoxyadenosine => Deoxyinosine. Deoxyadenosine + H2O <=> Deoxyinosine + Ammonia (R02556, EC 3.5.4.4). Catalysed by adenosine deaminase: Sput200_0038.
Deoxyinosine <=> Hypoxanthine. Deoxyinosine + Orthophosphate <=> Hypoxanthine + 2-Deoxy-D-ribose 1-phosphate (R02748, EC 2.4.2.1). Catalysed by purine-nucleoside phosphorylase: Sput200_2962, Sput200_1676.
AMP <=> Adenine. AMP + Diphosphate <=> Adenine + 5-Phospho-alpha-D-ribose 1-diphosphate (R00190, EC 2.4.2.7). Catalysed by adenine phosphoribosyltransferase: Sput200_2329.
Inosine <=> IMP. ATP + Inosine <=> ADP + IMP (R01131, EC 2.7.1.73). Catalysed by inosine kinase: Sput200_2321.
Adenosine <=> Adenine. Adenosine + Orthophosphate <=> Adenine + alpha-D-Ribose 1-phosphate (R01561, EC 2.4.2.1). Catalysed by purine-nucleoside phosphorylase: Sput200_2962, Sput200_1676; purine-nucleoside/S-methyl-5'-thioadenosine phosphorylase / adenosine deaminase: Sput200_1022; purine/pyrimidine-nucleoside phosphorylase: Sput200_0237.
Xanthine => Xanthosine 5'-phosphate. Xanthosine 5'-phosphate + Diphosphate <=> Xanthine + 5-Phospho-alpha-D-ribose 1-diphosphate (R02142, EC 2.4.2.8). Catalysed by hypoxanthine phosphoribosyltransferase: Sput200_0820.
Xanthosine 5'-phosphate => Xanthosine. Xanthosine 5'-phosphate + H2O <=> Xanthosine + Orthophosphate (R02719, EC 3.1.3.5). Catalysed by 5'-nucleotidase: Sput200_2798; 5'-nucleotidase: Sput200_1611; 5'/3'-nucleotidase: Sput200_2890; 5'-nucleotidase / UDP-sugar diphosphatase: Sput200_2337.
Xanthosine <=> Xanthine. Xanthosine + Orthophosphate <=> Xanthine + alpha-D-Ribose 1-phosphate (R02297, EC 2.4.2.1). Catalysed by purine-nucleoside phosphorylase: Sput200_2962, Sput200_1676; purine/pyrimidine-nucleoside phosphorylase: Sput200_0237.
P1,P4-Bis(5'-adenosyl)tetraphosphate => ADP. P1,P4-Bis(5'-adenosyl)tetraphosphate + H2O <=> 2 ADP (R00125, EC 3.6.1.41). Catalysed by bis(5'-nucleosyl)-tetraphosphatase (symmetrical): Sput200_0986.
ATP => AMP. ATP + H2O <=> AMP + Diphosphate (R00087, EC 3.6.1.9). Catalysed by nucleoside triphosphate diphosphatase: Sput200_2897.
ATP => 3',5'-Cyclic AMP. ATP <=> 3',5'-Cyclic AMP + Diphosphate (R00089, EC 4.6.1.1). Catalysed by adenylate cyclase: Sput200_1145; adenylate cyclase, class 1: Sput200_3599; adenylate cyclase, class 2: Sput200_3214.
3',5'-Cyclic AMP => AMP. 3',5'-Cyclic AMP + H2O <=> AMP (R00191, EC 3.1.4.53). Catalysed by 3',5'-cyclic-AMP phosphodiesterase: Sput200_0700.
ATP => dATP. ATP + Formate <=> dATP + CO2 + H2O (R11634, EC 1.1.98.6). Catalysed by ribonucleoside-triphosphate reductase (formate): Sput200_1557.
GMP <=> Guanosine. ATP + Guanosine <=> ADP + GMP (R01228, EC 2.7.1.73). Catalysed by inosine kinase: Sput200_2321.
Guanine => GMP. GMP + Diphosphate <=> Guanine + 5-Phospho-alpha-D-ribose 1-diphosphate (R01229, EC 2.4.2.8). Catalysed by hypoxanthine phosphoribosyltransferase: Sput200_0820.
dGTP => dGMP. dGTP + H2O <=> dGMP + Diphosphate (R01855, EC 3.6.1.-). Catalysed by XTP/dITP diphosphohydrolase: Sput200_2829.
dGMP <=> Deoxyguanosine. dGMP + H2O <=> Deoxyguanosine + Orthophosphate (R01968, EC 3.1.3.5, 3.1.3.89). Catalysed by 5'-nucleotidase: Sput200_2798; 5'-nucleotidase: Sput200_1611; 5'/3'-nucleotidase: Sput200_2890; 5'-deoxynucleotidase: Sput200_2120; 5'-nucleotidase / UDP-sugar diphosphatase: Sput200_2337.
dGMP <=> dGDP. ATP + dGMP <=> ADP + dGDP (R02090, EC 2.7.4.8). Catalysed by guanylate kinase: Sput200_3642.
N6-Succino-2-amino-2'-deoxyadenylate => dZMP. N6-Succino-2-amino-2'-deoxyadenylate <=> dZMP + Fumarate (R12851, EC 4.3.2.2). Catalysed by adenylosuccinate lyase: Sput200_2258.
dZMP => dZDP. dZMP + ATP <=> dZDP + ADP (R12852, EC 2.7.4.8). Catalysed by guanylate kinase: Sput200_3642.
dZDP => dZTP. dZDP + ATP <=> dZTP + ADP (R12853, EC 2.7.4.6). Catalysed by nucleoside-diphosphate kinase: Sput200_1868.
Deoxyguanosine <=> Guanine. Deoxyguanosine + Orthophosphate <=> Guanine + 2-Deoxy-D-ribose 1-phosphate (R01969, EC 2.4.2.1). Catalysed by purine-nucleoside phosphorylase: Sput200_2962, Sput200_1676.
dGTP => Deoxyguanosine. dGTP + H2O <=> Deoxyguanosine + Triphosphate (R01856, EC 3.1.5.1). Catalysed by dGTPase: Sput200_2121.
GTP => GMP. GTP + H2O <=> GMP + Diphosphate (R00426, EC 3.6.1.9). Catalysed by nucleoside triphosphate diphosphatase: Sput200_2897.
GTP => Guanosine 3'-diphosphate 5'-triphosphate. ATP + GTP <=> AMP + Guanosine 3'-diphosphate 5'-triphosphate (R00429, EC 2.7.6.5). Catalysed by GTP pyrophosphokinase: Sput200_2903; GTP diphosphokinase / guanosine-3',5'-bis(diphosphate) 3'-diphosphatase: Sput200_3644.
Guanosine 3'-diphosphate 5'-triphosphate <=> Guanosine 3',5'-bis(diphosphate). Guanosine 3'-diphosphate 5'-triphosphate + H2O <=> Guanosine 3',5'-bis(diphosphate) + Orthophosphate (R03409, EC 3.6.1.11, 3.6.1.40). Catalysed by exopolyphosphatase / guanosine-5'-triphosphate,3'-diphosphate pyrophosphatase: Sput200_1758, Sput200_3569.
Guanosine 3',5'-bis(diphosphate) <=> GDP. Guanosine 3',5'-bis(diphosphate) + H2O <=> GDP + Diphosphate (R00336, EC 3.1.7.2). Catalysed by GTP diphosphokinase / guanosine-3',5'-bis(diphosphate) 3'-diphosphatase: Sput200_3644.
GTP => 3',5'-Cyclic GMP. GTP <=> 3',5'-Cyclic GMP + Diphosphate (R00434, EC 4.6.1.1). Catalysed by adenylate cyclase: Sput200_1145; adenylate cyclase, class 1: Sput200_3599; adenylate cyclase, class 2: Sput200_3214.
GTP => dGTP. GTP + Formate <=> dGTP + CO2 + H2O (R11633, EC 1.1.98.6). Catalysed by ribonucleoside-triphosphate reductase (formate): Sput200_1557.
ITP => IDP. ITP + H2O <=> IDP + Orthophosphate (R00719, EC 3.6.1.73). Catalysed by inosine/xanthosine triphosphatase: Sput200_0854.
IDP <=> ITP. ATP + IDP <=> ADP + ITP (R00722, EC 2.7.4.6). Catalysed by nucleoside-diphosphate kinase: Sput200_1868.
ITP => IMP. ITP + H2O <=> IMP + Diphosphate (R00720, EC 3.6.1.66). Catalysed by XTP/dITP diphosphohydrolase: Sput200_2829; nucleoside triphosphate diphosphatase: Sput200_2897.
ADP-ribose => D-Ribose 5-phosphate. ADP-ribose + H2O <=> AMP + D-Ribose 5-phosphate (R01054, EC 3.6.1.13, 3.6.1.-). Catalysed by ADP-ribose diphosphatase: Sput200_0698; ADP compounds hydrolase: Sput200_0407.
alpha-D-Ribose 1-phosphate <=> D-Ribose 5-phosphate (R01057, EC 5.4.2.2, 5.4.2.7). Catalysed by phosphoglucomutase: Sput200_2109; phosphopentomutase: Sput200_2963.
XTP => Xanthosine 5'-phosphate. XTP + H2O <=> Xanthosine 5'-phosphate + Diphosphate (R02720, EC 3.6.1.66). Catalysed by XTP/dITP diphosphohydrolase: Sput200_2829.
dIDP <=> dITP. ATP + dIDP <=> ADP + dITP (R03530, EC 2.7.4.6). Catalysed by nucleoside-diphosphate kinase: Sput200_1868.
dITP => 2'-Deoxyinosine 5'-phosphate. dITP + H2O <=> 2'-Deoxyinosine 5'-phosphate + Diphosphate (R03531, EC 3.6.1.66). Catalysed by XTP/dITP diphosphohydrolase: Sput200_2829.
2',3'-Cyclic AMP => 3'-AMP. 2',3'-Cyclic AMP + H2O <=> 3'-AMP (R03537, EC 3.1.4.16). Catalysed by 2',3'-cyclic-nucleotide 2'-phosphodiesterase / 3'-nucleotidase: Sput200_1628.
3'-AMP => Adenosine. 3'-AMP + H2O <=> Adenosine + Orthophosphate (R01562, EC 3.1.3.6). Catalysed by 2',3'-cyclic-nucleotide 2'-phosphodiesterase / 3'-nucleotidase: Sput200_1628; 5'/3'-nucleotidase: Sput200_2890.
2',3'-Cyclic GMP => Guanosine 3'-phosphate. 2',3'-Cyclic GMP + H2O <=> Guanosine 3'-phosphate (R05135, EC 3.1.4.16). Catalysed by 2',3'-cyclic-nucleotide 2'-phosphodiesterase / 3'-nucleotidase: Sput200_1628.
Guanosine 3'-phosphate => Guanosine. Guanosine 3'-phosphate + H2O <=> Guanosine + Orthophosphate (R02148, EC 3.1.3.6). Catalysed by 2',3'-cyclic-nucleotide 2'-phosphodiesterase / 3'-nucleotidase: Sput200_1628; 5'/3'-nucleotidase: Sput200_2890.
Sulfate => Adenylyl sulfate. ATP + Sulfate <=> Diphosphate + Adenylyl sulfate (R00529, EC 2.7.7.4). Catalysed by sulfate adenylyltransferase subunit 1: Sput200_3151; sulfate adenylyltransferase subunit 2: Sput200_3152.
Adenylyl sulfate => 3'-Phosphoadenylyl sulfate. ATP + Adenylyl sulfate <=> ADP + 3'-Phosphoadenylyl sulfate (R00509, EC 2.7.1.25). Catalysed by adenylylsulfate kinase: Sput200_3149.

Name of this pathway: Purine metabolism - Shewanella putrefaciens 200
KEGG pathway shp00230
Class: Metabolism > Nucleotide metabolism

[Modules complete in this genome]
De novo purine biosynthesis, PRPP + glutamine => IMP (M00048)
Adenine ribonucleotide biosynthesis, IMP => ADP,ATP (M00049)
Guanine ribonucleotide biosynthesis, IMP => GDP,GTP (M00050)
Deoxyribonucleotide biosynthesis, ADP/GDP/CDP/UDP => dATP/dGTP/dCTP/dUTP (M00053)
PRPP biosynthesis, ribose-5P => PRPP (M00005)
